Streptococcus infantarius subsp. infantarius ATCC BAA-102 (cgj-tang/MAMBO_MCMC_run): NAD Metabolism
Organism: Streptococcus infantarius subsp. infantarius
4 reactions and 3 genes.
The model file names no subsystems; reactions are grouped by the subsystem or pathway that their identifiers have in BiGG, VMH, KEGG or MetaCyc, so a group may be only a fragment of its pathway.

reaction | equation | compartment | EC | gene rule | PMID
L-aspartate oxidase | L-aspartate(1-) + FMN → Reduced FMN + H+ + Iminoaspartate | cytosol | 1.4.3.16 | 471872.6.peg.893 [g104] | -
NAD synthase (glutamine-hydrolysing) | ATP + Deamino-NAD+ + L-glutamine + H2O → AMP + L-glutamate(1-) + H+ + NAD+ + Diphosphate | cytosol | 6.3.5.1 | - | -
purine-nucleoside phosphorylase | phosphate + N-Ribosylnicotinamide ⇌ H+ + Nicotinamide + alpha-D-Ribose 1-phosphate | cytosol | 3.4.2.1 | 0000000.0.peg.1346 [g189] and 0000000.0.peg.1349 [g190] | -
nucleotide phosphatase | H+ + Nicotinate + alpha-D-Ribose 1-phosphate ⇌ Nicotinate D-ribonucleoside + phosphate | cytosol | 2.4.2.1 | 0000000.0.peg.1346 [g189] and 0000000.0.peg.1349 [g190] | -

Genes: 471872.6.peg.893, 0000000.0.peg.1346, 0000000.0.peg.1349